Arginine and proline metabolism in an organism or community that the file does not name
Subsystem of SRR9274819.asm1 (Gibbons-Lab/2021_microbiome_course_data), a genome-scale metabolic model of an organism or community that the file does not name. It holds 33 reactions and 21 genes.
The model file names no subsystems; reactions are grouped by the subsystem or pathway that their identifiers have in BiGG, VMH, KEGG or MetaCyc, so a group may be only a fragment of its pathway.

- N2-Acetyl-L-ornithine + H2O => Acetate + Ornithine in the cytosol. Acetylornithine deacetylase (EC 3.5.1.14, 3.5.1.16), encoded by k141_36_94. Rhea 15941, 15942; KEGG R00669; MetaNetX MNXR95377.
- Carbamoyl phosphate + Ornithine <=> L-Citrulline + H+ + Phosphate in the cytosol. Ornithine carbamoyltransferase (EC 2.1.3.3), encoded by k141_36_97. Rhea 19513, 19514; KEGG R01398; MetaNetX MNXR102137.
- L-Aspartate + ATP + L-Citrulline => AMP + N(omega)-(L-Arginino)succinate + H+ + Diphosphate in the cytosol. Argininosuccinate synthase (EC 6.3.4.5), encoded by k141_36_100 or k141_36_99. Rhea 10932, 10933; KEGG R01954; MetaNetX MNXR138060.
- N(omega)-(L-Arginino)succinate <=> L-Arginine + Fumarate in the cytosol. Argininosuccinate lyase (EC 4.3.2.1), encoded by k141_35_19 or k141_36_100 or k141_36_99. Rhea 24020, 24021; KEGG R01086; MetaNetX MNXR138059.
- L-Arginine + Pyruvate <=> 2-Oxoarginine + L-Alanine in the cytosol. L Arginine pyruvate transaminase (EC 2.6.1.84), encoded by k141_20_20. Rhea 13833, 13834; KEGG R08197; MetaNetX MNXR96038.
- 2-Oxoglutarate + Ornithine <=> L-Glutamate 5-semialdehyde + L-Glutamate in the cytosol. Ornithine transaminase (EC 2.6.1.13), encoded by k141_36_96. Rhea 25160, 25161; KEGG R00667; MetaNetX MNXR102220.
- L-Glutamate 5-semialdehyde => 1-Pyrroline-5-carboxylate + H2O + H+ in the cytosol. L-glutamate 5-semialdehyde dehydratase (spontaneous), spontaneous (no gene). Rhea 28234, 28235; KEGG R03314; MetaNetX MNXR99897.
- 1-Pyrroline-5-carboxylate + 2 H+ + NADPH => NADP+ + L-Proline in the cytosol. Pyrroline-5-carboxylate reductase (EC 1.5.1.2), encoded by k141_24_3. Rhea 14109, 14110; KEGG R01251; MetaNetX MNXR102302.
- 1-Pyrroline-5-carboxylate + 2 H+ + NADH => NAD+ + L-Proline in the cytosol. Pyrroline-5-carboxylate reductase(nadh) (EC 1.5.1.2, 1.5.99.8), encoded by k141_24_3. Rhea 14105, 14106; KEGG R01248; MetaNetX MNXR102303.
- Acetyl-CoA + L-Glutamate => N-Acetyl-L-glutamate + CoA + H+ in the cytosol. N-acetylglutamate synthase (EC 2.3.1.1), encoded by k141_36_94 or k141_50_58. Rhea 24292, 24293; KEGG R00259; MetaNetX MNXR95259.
- N-Acetyl-L-glutamate + ATP => N-Acetyl-L-glutamyl 5-phosphate + ADP in the cytosol. Acetylglutamate kinase (EC 2.7.2.8), encoded by k141_36_95. Rhea 14629, 14630; KEGG R02649; MetaNetX MNXR95256.
- N-Acetyl-L-glutamate 5-semialdehyde + NADP+ + Phosphate <=> N-Acetyl-L-glutamyl 5-phosphate + H+ + NADPH in the cytosol. N-acetyl-g-glutamyl-phosphate reductase (EC 1.2.1.38), encoded by k141_36_93. Rhea 21588, 21589; KEGG R03443; MetaNetX MNXR95530.
- N2-Acetyl-L-ornithine + 2-Oxoglutarate <=> N-Acetyl-L-glutamate 5-semialdehyde + L-Glutamate in the cytosol. Acetylornithine transaminase (EC 2.6.1.11), encoded by k141_36_96. Rhea 18049, 18050; KEGG R02283; MetaNetX MNXR95388.
- ATP + L-Glutamate => ADP + L-Glutamate 5-phosphate in the cytosol. Glutamate 5-kinase (EC 2.7.2.11), encoded by k141_36_125 or k141_8_39. Rhea 14877, 14878; KEGG R00239; MetaNetX MNXR100277.
- L-Glutamate 5-phosphate + H+ + NADPH => L-Glutamate 5-semialdehyde + NADP+ + Phosphate in the cytosol. Glutamate-5-semialdehyde dehydrogenase (EC 1.2.1.41), encoded by k141_36_125. Rhea 19541, 19542; KEGG R03313; MetaNetX MNXR99896.
- L-Glutamate 5-phosphate + H+ + NADH => L-Glutamate 5-semialdehyde + NAD+ + Phosphate in the cytosol. Glutamate 5 semialdehyde dehydrogenase (EC 1.2.1.41), encoded by k141_36_125. MetaNetX MNXR99898.
- S-Adenosyl-L-methionine + H+ => S-Adenosylmethioninamine + CO2 in the cytosol. Adenosylmethionine decarboxylase (EC 4.1.1.50), no gene assigned. Rhea 15981, 15982; KEGG R00178; MetaNetX MNXR95455.
- S-Adenosylmethioninamine + Putrescine => 5-Methylthioadenosine + H+ + Spermidine in the cytosol. Spermidine synthase (EC 2.5.1.16), no gene assigned. Rhea 12721, 12722; KEGG R01920; MetaNetX MNXR95860.
- 5-Methylthioadenosine + H2O => 5-Methylthio-D-ribose + Adenine in the cytosol. Methylthioadenosine nucleosidase (EC 3.2.2.16, 3.2.2.9), encoded by k141_56_34. Rhea 13617, 13618; KEGG R01401; MetaNetX MNXR101744.
- 5-Methylthio-D-ribose + ATP => 5-Methylthio-5-deoxy-D-ribose 1-phosphate + ADP + H+ in the cytosol. 5-methylthioribose kinase (EC 2.7.1.100), no gene assigned. Rhea 22312, 22313; KEGG R04143; MetaNetX MNXR101760.
- 5-Methylthio-5-deoxy-D-ribose 1-phosphate <=> 5-Methylthio-5-deoxy-D-ribulose 1-phosphate in the cytosol. 5-methylthioribose-1-phosphate isomerase (EC 5.3.1.23), no gene assigned. Rhea 19989, 19990; KEGG R04420; MetaNetX MNXR101759.
- 5-Methylthio-5-deoxy-D-ribulose 1-phosphate => 2,3-diketo-5-methylthio-1-phosphopentane + H2O in the cytosol. 5-Methylthio-5-deoxy-D-ribulose 1-phosphate dehydratase (EC 4.2.1.109), no gene assigned. Rhea 15549, 15550; KEGG R07392; MetaNetX MNXR125830.
- 2 ATP + L-Glutamine + H2O + Bicarbonate => 2 ADP + Carbamoyl phosphate + L-Glutamate + 2 H+ + Phosphate in the cytosol. Carbamoyl-phosphate synthase (glutamine-hydrolysing) (EC 6.3.5.5), encoded by k141_35_98 or k141_35_99 or k141_63_45 or (k141_35_98 and k141_35_99). Rhea 18633, 18634; KEGG R00575; MetaNetX MNXR96485.
- 2-Oxoglutarate + Putrescine => 4-Aminobutanal + L-Glutamate in the cytosol. Putrescine Transaminase (EC 2.6.1.29, 2.6.1.82), encoded by k141_20_14. Rhea 23816, 23817; KEGG R01155; MetaNetX MNXR103337.
- 4-Aminobutanal + H2O + NAD+ => 4-Aminobutanoate + 2 H+ + NADH in the cytosol. Aminobutyraldehyde dehydrogenase (EC 1.2.1.-, 1.2.1.19, 1.2.1.3), encoded by k141_36_31. Rhea 19105, 19106; KEGG R02549; MetaNetX MNXR95191.
- 4-Aminobutanoate + 2-Oxoglutarate => L-Glutamate + Succinic semialdehyde in the cytosol. 4-aminobutyrate transaminase (EC 2.6.1.19), encoded by k141_20_14 or k141_36_96. Rhea 23352, 23353; KEGG R01648; MetaNetX MNXR95186.
- H2O + NAD+ + Succinic semialdehyde => 2 H+ + NADH + Succinate in the cytosol. Succinate-semialdehyde dehydrogenase (NAD) (EC 1.2.1.16, 1.2.1.24), encoded by k141_23_59 or k141_36_31. Rhea 13217, 13218; KEGG R00713; MetaNetX MNXR104540.
- H2O + NADP+ + Succinic semialdehyde => 2 H+ + NADPH + Succinate in the cytosol. Succinate-semialdehyde dehydrogenase (NADP) (EC 1.2.1.16, 1.2.1.79), encoded by k141_23_59 or k141_36_31. Rhea 13213, 13214; KEGG R00714; MetaNetX MNXR104541.
- 2-Oxoglutarate + L erythro 4 Hydroxyglutamate => 4 Hydroxy 2 oxoglutarate + L-Glutamate in the cytosol. L erythro 4 Hydroxyglutamate2 oxoglutarate aminotransferase (EC 2.6.1.23), encoded by k141_8_40. MetaNetX MNXR97908.
- L 1 Pyrroline 3 hydroxy 5 carboxylate + 2 H+ + NADH => Trans 4 Hydroxy L proline + NAD+ in the cytosol. L hydroxyproline reductase  NAD (EC 1.5.1.12, 1.5.1.2), encoded by k141_24_3. KEGG R03291; MetaNetX MNXR100698.
- L 1 Pyrroline 3 hydroxy 5 carboxylate + 2 H+ + NADPH <=> Trans 4 Hydroxy L proline + NADP+ in the cytosol. L hydroxyproline reductase  NADP (EC 1.5.1.12, 1.5.1.2), encoded by k141_24_3. KEGG R03293; MetaNetX MNXR100699.
- Trans 4 Hydroxy L proline + NAD+ <=> L 1 Pyrroline 3 hydroxy 5 carboxylate + 2 H+ + NADH in the cytosol. Trans-4-Hydroxy-L-proline:NAD+ 5-oxidoreductase Arginine and proline metabolism EC:1.5.1.2 (EC 1.5.1.12), encoded by k141_24_3. KEGG R03291; MetaNetX MNXR100698.
- L 1 Pyrroline 3 hydroxy 5 carboxylate + 2 H2O + NAD+ => L erythro 4 Hydroxyglutamate + H+ + NADH in the cytosol. L-1-pyrroline-3-hydroxy-5-carboxylate dehydrogenase (EC 1.2.1.88, 1.5.1.12), no gene assigned. Rhea 31155, 31156; KEGG R04444; MetaNetX MNXR102616.